# Methane metabolism - Marinobacter sp. MMG032
KEGG pathway mamm00680
Organism: Marinobacter sp. MMG032 (Prokaryotes > Bacteria > other Gammaproteobacteria > Marinobacter)
The steps and any description are KEGG's general ones. This genome's genes are matched to them by orthology.
Only part of this genome's gene assignments is listed here.
Class: Metabolism > Energy metabolism

Serine biosynthesis, glycerate-3P => serine (module M00020, complete in this genome)
1. 3-Phospho-D-glycerate => 3-Phosphonooxypyruvate. 3-Phospho-D-glycerate + NAD+ <=> 3-Phosphonooxypyruvate + NADH + H+ (R01513, EC 1.1.1.95). Catalysed by D-3-phosphoglycerate dehydrogenase / 2-oxoglutarate reductase: serA (ABNF92_16455).
2. 3-Phosphonooxypyruvate => O-Phospho-L-serine. O-Phospho-L-serine + 2-Oxoglutarate <=> 3-Phosphonooxypyruvate + L-Glutamate (R04173, EC 2.6.1.52). Catalysed by phosphoserine aminotransferase: serC (ABNF92_02575).
3. O-Phospho-L-serine => L-Serine. O-Phospho-L-serine + H2O <=> L-Serine + Orthophosphate (R00582, EC 3.1.3.3). Catalysed by phosphoserine phosphatase: serB (ABNF92_16615).

Further reactions
  Glycine => L-Serine. 5,10-Methylenetetrahydrofolate + Glycine + H2O <=> Tetrahydrofolate + L-Serine (R00945, EC 2.1.2.1). Catalysed by glycine hydroxymethyltransferase: glyA (ABNF92_06835).
  2-Phospho-D-glycerate <=> Phosphoenolpyruvate. 2-Phospho-D-glycerate <=> Phosphoenolpyruvate + H2O (R00658, EC 4.2.1.11). Catalysed by enolase 1/2/3: eno (ABNF92_03050).
  Phosphoenolpyruvate => Oxaloacetate. Orthophosphate + Oxaloacetate <=> H2O + Phosphoenolpyruvate + CO2 (R00345, EC 4.1.1.31). Catalysed by phosphoenolpyruvate carboxylase: ppc (ABNF92_05600).
  Acetyl phosphate <=> Acetyl-CoA. Acetyl-CoA + Orthophosphate <=> CoA + Acetyl phosphate (R00230, EC 2.3.1.8). Catalysed by phosphate acetyltransferase: pta (ABNF92_01905).
  Acetate <=> Acetyl-CoA. ATP + Acetate + CoA <=> AMP + Diphosphate + Acetyl-CoA (R00235, EC 6.2.1.1). Catalysed by acetyl-CoA synthetase: ABNF92_05025, acs (ABNF92_05525).
  Glycerone phosphate <=> D-Fructose 1,6-bisphosphate. D-Fructose 1,6-bisphosphate <=> Glycerone phosphate + D-Glyceraldehyde 3-phosphate (R01068, EC 4.1.2.13). Catalysed by fructose-bisphosphate aldolase, class II: fba (ABNF92_14715).
  L-Serine => 5,10-Methylenetetrahydromethanopterin. L-Serine + 5,6,7,8-Tetrahydromethanopterin <=> 5,10-Methylenetetrahydromethanopterin + Glycine + H2O (R09099, EC 2.1.2.1). Catalysed by glycine hydroxymethyltransferase: glyA.
  2-Phospho-D-glycerate <=> 3-Phospho-D-glycerate (R01518, EC 5.4.2.12). Catalysed by 2,3-bisphosphoglycerate-independent phosphoglycerate mutase: gpmM (ABNF92_14015).
  Formate => CO2. Formate + NAD+ <=> H+ + CO2 + NADH (R00519, EC 1.17.1.9). Catalysed by formate dehydrogenase iron-sulfur subunit: fdh3B (ABNF92_08905); formate dehydrogenase beta subunit: ABNF92_01530.
  Pyruvate => Phosphoenolpyruvate. ATP + Pyruvate + H2O <=> AMP + Phosphoenolpyruvate + Orthophosphate (R00199, EC 2.7.9.2). Catalysed by pyruvate, water dikinase: ppsA (ABNF92_18145).
  S-Formylglutathione => Formate. S-Formylglutathione + H2O <=> Formate + Glutathione (R00527, EC 3.1.2.12). Catalysed by S-formylglutathione hydrolase: fghA (ABNF92_09860).

Modules complete in this genome
  Serine biosynthesis, glycerate-3P => serine (M00020)
